One subsystem of Pelethenecus_faecipullorum_corn_gapFilled_adapted (ParkinsonLab/Chicken_microbiome), a genome-scale metabolic model of an organism or community that the file does not name: 38 reactions and 10 genes.

1. 2-phospho-D-glycerate hydro-lyase (phosphoenolpyruvate-forming), EC 4.2.1.11
   2-Phospho-D-glycerate <-> H2O + Phosphoenolpyruvate  (cytosol)
   Genes: k141_78_40902_39595

2. ATP:pyruvate 2-O-phosphotransferase, EC 2.7.1.40
   ADP + H+ + Phosphoenolpyruvate -> ATP + Pyruvate  (cytosol)
   Genes: k141_100_28569_29816 or k141_37_7875_6457

3. GTP:pyruvate 2-O-phosphotransferase, EC 2.7.1.40
   H+ + Phosphoenolpyruvate + GDP -> Pyruvate + GTP  (cytosol)
   Genes: k141_100_28569_29816 or k141_37_7875_6457

4. CTP:pyruvate 2-O-phosphotransferase, EC 2.7.1.40
   H+ + Phosphoenolpyruvate + CDP -> Pyruvate + CTP  (cytosol)
   Genes: k141_100_28569_29816 or k141_37_7875_6457

5. CTP:D-fructose-6-phosphate 1-phosphotransferase, EC 2.7.1.11
   CTP + D-fructose-6-phosphate -> H+ + CDP + D-fructose-1,6-bisphosphate  (cytosol)
   Genes: k141_100_27574_28518

6. D-fructose-1,6-bisphosphate D-glyceraldehyde-3-phosphate-lyase (glycerone-phosphate-forming), EC 4.1.2.13, 4.1.2.7
   D-fructose-1,6-bisphosphate <-> Glycerone-phosphate + Glyceraldehyde3-phosphate  (cytosol)
   Genes: k141_119_49714_50577

7. D-glyceraldehyde-3-phosphate aldose-ketose-isomerase, EC 5.3.1.1
   Glyceraldehyde3-phosphate <-> Glycerone-phosphate  (cytosol)
   Genes: k141_85_35147_35881

8. Sedoheptulose 1,7-bisphosphate D-glyceraldehyde-3-phosphate-lyase, EC 4.1.2.13, 4.1.2.7
   Sedoheptulose 1,7-bisphosphate <-> Glycerone-phosphate + D-Erythrose4-phosphate  (cytosol)
   Genes: k141_119_49714_50577

9. D-Fructose 1-phosphate D-glyceraldehyde-3-phosphate-lyase, EC 4.1.2.13, 4.1.2.7
   D-fructose-1-phosphate <-> Glycerone-phosphate + D-Glyceraldehyde  (cytosol)
   Genes: k141_119_49714_50577

10. beta-D-fructose-1,6-bisphosphate D-glyceraldehyde-3-phosphate-lyase (glycerone-phosphate-forming), EC 4.1.2.13, 4.1.2.7
   1,6-di-O-phosphonato-beta-D-fructofuranose <-> Glycerone-phosphate + Glyceraldehyde3-phosphate  (cytosol)
   Genes: k141_119_49714_50577

11. D-Glyceraldehyde-3-phosphate:NAD+ oxidoreductase(phosphorylating), EC 1.2.1.12
   Phosphate + NAD + Glyceraldehyde3-phosphate <-> H+ + NADH + 1,3-Bisphospho-D-glycerate  (cytosol)
   Genes: k141_123_76770_75745

12. ATP:3-phospho-D-glycerate 1-phosphotransferase, EC 2.7.2.3
   ATP + 3-Phosphoglycerate <-> ADP + 1,3-Bisphospho-D-glycerate  (cytosol)
   Genes: k141_85_33665_34846

13. CTP:Sedoheptulose 7-phosphate 1-phosphotransferase, EC 2.7.1.11
   CTP + Sedoheptulose7-phosphate -> H+ + CDP + Sedoheptulose 1,7-bisphosphate  (cytosol)
   Genes: k141_100_27574_28518

14. CTP:D-Tagatose 6-phosphate 1-phosphotransferase, EC 2.7.1.11
   CTP + D-Tagatose 6-phosphate -> H+ + CDP + D-Tagatose 1,6-biphosphate  (cytosol)
   Genes: k141_100_27574_28518

15. CTP:D-fructose-6-phosphate 1-phosphotransferase, EC 2.7.1.11
   CTP + 6-O-phosphonato-beta-D-fructofuranose -> H+ + CDP + 1,6-di-O-phosphonato-beta-D-fructofuranose  (cytosol)
   Genes: k141_100_27574_28518

16. UTP:pyruvate 2-O-phosphotransferase, EC 2.7.1.40
   H+ + UDP + Phosphoenolpyruvate -> UTP + Pyruvate  (cytosol)
   Genes: k141_100_28569_29816 or k141_37_7875_6457

17. UTP:D-fructose-6-phosphate 1-phosphotransferase, EC 2.7.1.11
   UTP + D-fructose-6-phosphate -> H+ + UDP + D-fructose-1,6-bisphosphate  (cytosol)
   Genes: k141_100_27574_28518

18. UTP:Sedoheptulose 7-phosphate 1-phosphotransferase, EC 2.7.1.11
   UTP + Sedoheptulose7-phosphate -> H+ + UDP + Sedoheptulose 1,7-bisphosphate  (cytosol)
   Genes: k141_100_27574_28518

19. UTP:D-Tagatose 6-phosphate 1-phosphotransferase, EC 2.7.1.11
   UTP + D-Tagatose 6-phosphate -> H+ + UDP + D-Tagatose 1,6-biphosphate  (cytosol)
   Genes: k141_100_27574_28518

20. UTP:D-fructose-6-phosphate 1-phosphotransferase, EC 2.7.1.11
   UTP + 6-O-phosphonato-beta-D-fructofuranose -> H+ + UDP + 1,6-di-O-phosphonato-beta-D-fructofuranose  (cytosol)
   Genes: k141_100_27574_28518

21. ITP:pyruvate 2-O-phosphotransferase, EC 2.7.1.40
   H+ + Phosphoenolpyruvate + IDP -> Pyruvate + ITP  (cytosol)
   Genes: k141_100_28569_29816 or k141_37_7875_6457

22. ITP:D-fructose-6-phosphate 1-phosphotransferase, EC 2.7.1.11
   ITP + D-fructose-6-phosphate -> H+ + IDP + D-fructose-1,6-bisphosphate  (cytosol)
   Genes: k141_100_27574_28518

23. ITP:Sedoheptulose 7-phosphate 1-phosphotransferase, EC 2.7.1.11
   ITP + Sedoheptulose7-phosphate -> H+ + IDP + Sedoheptulose 1,7-bisphosphate  (cytosol)
   Genes: k141_100_27574_28518

24. ITP:D-Tagatose 6-phosphate 1-phosphotransferase, EC 2.7.1.11
   ITP + D-Tagatose 6-phosphate -> H+ + IDP + D-Tagatose 1,6-biphosphate  (cytosol)
   Genes: k141_100_27574_28518

25. ITP:D-fructose-6-phosphate 1-phosphotransferase, EC 2.7.1.11
   ITP + 6-O-phosphonato-beta-D-fructofuranose -> H+ + IDP + 1,6-di-O-phosphonato-beta-D-fructofuranose  (cytosol)
   Genes: k141_100_27574_28518

26. dATP:pyruvate 2-O-phosphotransferase, EC 2.7.1.40
   H+ + Phosphoenolpyruvate + dADP -> Pyruvate + dATP  (cytosol)
   Genes: k141_100_28569_29816 or k141_37_7875_6457

27. dGTP:pyruvate 2-O-phosphotransferase, EC 2.7.1.40
   H+ + Phosphoenolpyruvate + dGDP -> Pyruvate + dGTP  (cytosol)
   Genes: k141_100_28569_29816 or k141_37_7875_6457

28. NTP:pyruvate O2-phosphotransferase, EC 2.7.1.40
   H+ + Phosphoenolpyruvate + NDP -> Pyruvate + NTP  (cytosol)
   Genes: k141_100_28569_29816 or k141_37_7875_6457

29. D-glucose-6-phosphate aldose-ketose-isomerase, EC 5.3.1.9
   D-glucose-6-phosphate <-> D-fructose-6-phosphate  (cytosol)
   Genes: k141_65_10358_11641

30. ATP:D-fructose-6-phosphate 1-phosphotransferase, EC 2.7.1.11
   ATP + D-fructose-6-phosphate -> ADP + H+ + D-fructose-1,6-bisphosphate  (cytosol)
   Genes: k141_100_27574_28518

31. beta-D-Glucose 6-phosphate ketol-isomerase, EC 5.3.1.9
   beta-D-Glucose 6-phosphate <-> D-fructose-6-phosphate  (cytosol)
   Genes: k141_65_10358_11641

32. 2-Phospho-D-glycerate 2,3-phosphomutase, EC 5.4.2.12
   2-Phospho-D-glycerate <-> 3-Phosphoglycerate  (cytosol)
   Genes: k141_78_43460_41937

33. ATP:Sedoheptulose 7-phosphate 1-phosphotransferase, EC 2.7.1.11
   ATP + Sedoheptulose7-phosphate -> ADP + H+ + Sedoheptulose 1,7-bisphosphate  (cytosol)
   Genes: k141_100_27574_28518

34. alpha-D-Glucose 6-phosphate ketol-isomerase, EC 5.3.1.9
   D-glucose-6-phosphate <-> beta-D-Glucose 6-phosphate  (cytosol)
   Genes: k141_65_10358_11641

35. ATP:D-tagatose-6-phosphate 1-phosphotransferase, EC 2.7.1.11
   ATP + D-Tagatose 6-phosphate -> ADP + H+ + D-Tagatose 1,6-biphosphate  (cytosol)
   Genes: k141_100_27574_28518

36. 3-Phospho-D-erythronate hydro-lyase, EC 4.2.1.11
   3-Phospho-D-erythronate <-> H2O + Phosphoenol-4-deoxy-3-tetrulosonate  (cytosol)
   Genes: k141_78_40902_39595

37. alpha-D-Glucose 6-phosphate ketol-isomerase, EC 5.3.1.9
   6-O-phosphonato-alpha-D-glucopyranose <-> 6-O-phosphonato-beta-D-fructofuranose  (cytosol)
   Genes: k141_65_10358_11641

38. ATP:D-fructose-6-phosphate 1-phosphotransferase, EC 2.7.1.11
   ATP + 6-O-phosphonato-beta-D-fructofuranose -> ADP + H+ + 1,6-di-O-phosphonato-beta-D-fructofuranose  (cytosol)
   Genes: k141_100_27574_28518

Subsystem: glycolysis III (from glucose)